AGORA2 Acinetobacter baumannii ABNIH23: Nucleotide salvage pathway
Organism: Acinetobacter baumannii ABNIH23
3 reactions and 2 genes.

1. Guanine Phosphoribosyltransferase, EC 2.4.2.22, 2.4.2.7, 2.4.2.8
   Guanine + 5-Phospho-alpha-D-ribose 1-diphosphate → GMP + Diphosphate  (cytosol)
   Genes: ABNIH23_RS31615

2. Hypoxanthine Phosphoribosyltransferase (Hypoxanthine), EC 2.4.2.8
   Hypoxanthine + 5-Phospho-alpha-D-ribose 1-diphosphate → IMP + Diphosphate  (cytosol)
   Genes: ABNIH23_RS31615

3. uracil phosphoribosyltransferase, EC 2.4.2.9
   5-Phospho-alpha-D-ribose 1-diphosphate + uracil → Diphosphate + UMP  (cytosol)
   Genes: ABNIH23_RS23925 and unknown gene

Genes: ABNIH23_RS31615, ABNIH23_RS23925